Reactions with no subsystem in Staphylococcus capitis subsp. capitis (part 1 of 2)
Subsystem of KBase model GCF_001028645.1, a genome-scale metabolic model of Staphylococcus capitis subsp. capitis. It holds 253 reactions and 182 genes.

- ATP + CoA + fa6 → PPi + AMP + fa6coa in the cytosol. FACOAL160(ISO) (EC 6.2.1.3), encoded by ayp1020_RS09525 and ayp1020_RS11320.
- fa6coa + 1-isohexadecanoyl-sn-glycerol 3-phosphate → CoA + H+ + 1,2-diisohexadecanoyl-sn-glycerol 3-phosphate in the cytosol. isohexadecanoyl-1-acylglycerol-3-phosphate O-acyltransferase (EC 2.3.1.51), encoded by ayp1020_RS04925.
- CTP + 1,2-diisohexadecanoyl-sn-glycerol 3-phosphate ⇌ PPi + H+ + CDP-1,2-diisohexadecanoylglycerol in the cytosol. isohexadecanoyl-phosphatidate cytidylyltransferase (EC 2.7.7.41), encoded by ayp1020_RS02785.
- Glycerol-3-phosphate + CDP-1,2-diisohexadecanoylglycerol ⇌ CMP + Diisohexadecanoylphosphatidylglycerophosphate in the cytosol. isohexadecanoyl-CDPdiacylglycerol:sn-glycerol-3-phosphate 3-phosphatidyltransferase (EC 2.7.8.5), encoded by ayp1020_RS02895.
- ATP + 1,2-Diisohexadecanoyl-sn-glycerol ⇌ ADP + 1,2-diisohexadecanoyl-sn-glycerol 3-phosphate in the cytosol. isohexadecanoyl-Diacylglycerol kinase (EC 2.7.1.107), encoded by ayp1020_RS04245.
- Glycerol-3-phosphate + fa6coa → CoA + 1-isohexadecanoyl-sn-glycerol 3-phosphate in the cytosol. isohexadecanoyl-glycerol-3-phosphate O-acyltransferase (EC 2.3.1.15), encoded by ayp1020_RS02625 and ayp1020_RS03235.
- CoA + 2 H+ + 14-methyl-pentadecanoyl-ACP ⇌ fa6coa + ACP in the cytosol. 14-methyl-pentadecanoyl-ACP:[acyl-carrier-protein] transferase (EC 2.3.1.0), encoded by ayp1020_RS02630.
- CoA + Myristoyl-ACP ⇌ Myristoyl-CoA + ACP in the cytosol. [Acyl-carrier-protein] acetyltransferase, encoded by ayp1020_RS02630.
- Glycerol-3-phosphate + Myristoyl-CoA → CoA + 1-tetradecanoyl-sn-glycerol 3-phosphate in the cytosol. myristoyl-glycerol-3-phosphate O-acyltransferase (EC 2.3.1.15), encoded by ayp1020_RS02625 and ayp1020_RS03235.
- H+ + Myristoyl-CoA + 1-tetradecanoyl-sn-glycerol 3-phosphate → CoA + 1,2-ditetradecanoyl-sn-glycerol 3-phosphate in the cytosol. myristoyl-1-acylglycerol-3-phosphate O-acyltransferase (EC 2.3.1.51), encoded by ayp1020_RS04925.
- CoA + H+ + Octodecanoyl-ACP ⇌ strcoa + ACP in the cytosol. stearyl-ACP:[acyl-carrier-protein] transferase (EC 2.3.1.3), encoded by ayp1020_RS02630.
- H+ + strcoa + 1-octadecanoyl-sn-glycerol 3-phosphate → CoA + 1,2-dioctadecanoyl-sn-glycerol 3-phosphate in the cytosol. stearoyl-1-acylglycerol-3-phosphate O-acyltransferase (EC 2.3.1.51), encoded by ayp1020_RS04925.
- CoA + 2 H+ + 13-methyl-tetra-decanoyl-ACP ⇌ fa3coa + ACP in the cytosol. 13-methyl-tetra-decanoyl-ACP:[acyl-carrier-protein] transferase (EC 2.3.1.0), encoded by ayp1020_RS02630.
- Glycerol-3-phosphate + fa3coa → CoA + 1-isopentadecanoyl-sn-glycerol 3-phosphate in the cytosol. isopentadecanoyl-glycerol-3-phosphate O-acyltransferase (EC 2.3.1.15), encoded by ayp1020_RS02625 and ayp1020_RS03235.
- fa3coa + 1-isopentadecanoyl-sn-glycerol 3-phosphate → CoA + H+ + 1,2-diisopentadecanoyl-sn-glycerol 3-phosphate in the cytosol. isopentadecanoyl-1-acylglycerol-3-phosphate O-acyltransferase (EC 2.3.1.51), encoded by ayp1020_RS04925.
- ATP + 1,2-Diisopentadecanoyl-sn-glycerol ⇌ ADP + 1,2-diisopentadecanoyl-sn-glycerol 3-phosphate in the cytosol. isopentadecanoyl-Diacylglycerol kinase (EC 2.7.1.107), encoded by ayp1020_RS04245.
- CTP + 1,2-diisopentadecanoyl-sn-glycerol 3-phosphate ⇌ PPi + H+ + CDP-1,2-diisopentadecanoylglycerol in the cytosol. isopentadecanoyl-phosphatidate cytidylyltransferase (EC 2.7.7.41), encoded by ayp1020_RS02785.
- Glycerol-3-phosphate + CDP-1,2-diisopentadecanoylglycerol ⇌ CMP + Diisopentadecanoylphosphatidylglycerophosphate in the cytosol. isopentadecanoyl-CDPdiacylglycerol:sn-glycerol-3-phosphate 3-phosphatidyltransferase (EC 2.7.8.5), encoded by ayp1020_RS02895.
- 2-Methylbutyryl-CoA + ACP ⇌ CoA + H+ + 2-methylbutyryl-ACP in the cytosol. 2-methylbutanoyl-CoA:[acyl-carrier-protein] transferase (EC 2.3.1.0), encoded by ayp1020_RS02630.
- Malonyl-acyl-carrierprotein- + 2-methylbutyryl-ACP → CO2 + ACP + 4-methyl-3-oxo-hexanoyl-ACP in the cytosol. 4-methyl-3-oxo-hexanoyl-ACP:malonyl-[acyl-carrier-protein] C-acyltransferase (decarboxylating) (EC 2.3.1.0), encoded by ayp1020_RS01205 and ayp1020_RS01210.
- Isobutyryl-CoA + ACP ⇌ CoA + H+ + isobutyryl-ACP in the cytosol. 2-methylpropionyl-CoA:[acyl-carrier-protein] transferase (EC 2.3.1.0), encoded by ayp1020_RS02630.
- Malonyl-acyl-carrierprotein- + isobutyryl-ACP → CO2 + ACP + 4-methyl-3-oxo-pentanoyl-ACP in the cytosol. 2-methylpropionyl-ACP:malonyl-[acyl-carrier-protein] C-acyltransferase (decarboxylating) (EC 2.3.1.0), encoded by ayp1020_RS01205 and ayp1020_RS01210.
- CoA + 2 H+ + 14-methyl-hexa-decanoyl-ACP ⇌ fa12coa + ACP in the cytosol. 14-methyl-hexa-decanoyl-ACP:[acyl-carrier-protein] transferase (EC 2.3.1.0), encoded by ayp1020_RS02630.
- fa12coa + 1-anteisoheptadecanoyl-sn-glycerol 3-phosphate → CoA + H+ + 1,2-dianteisoheptadecanoyl-sn-glycerol 3-phosphate in the cytosol. anteisoheptadecanoyl-1-acylglycerol-3-phosphate O-acyltransferase (EC 2.3.1.51), encoded by ayp1020_RS04925.
- ATP + 1,2-Dianteisoheptadecanoyl-sn-glycerol ⇌ ADP + 1,2-dianteisoheptadecanoyl-sn-glycerol 3-phosphate in the cytosol. anteisoheptadecanoyl-Diacylglycerol kinase (EC 2.7.1.107), encoded by ayp1020_RS04245.
- CTP + 1,2-dianteisoheptadecanoyl-sn-glycerol 3-phosphate ⇌ PPi + H+ + CDP-1,2-dianteisoheptadecanoylglycerol in the cytosol. anteisoheptadecanoyl-phosphatidate cytidylyltransferase (EC 2.7.7.41), encoded by ayp1020_RS02785.
- Glycerol-3-phosphate + CDP-1,2-dianteisoheptadecanoylglycerol ⇌ CMP + Dianteisoheptadecanoylphosphatidylglycerophosphate in the cytosol. anteisoheptadecanoyl-CDPdiacylglycerol:sn-glycerol-3-phosphate 3-phosphatidyltransferase (EC 2.7.8.5), encoded by ayp1020_RS02895.
- H2O + Dianteisoheptadecanoylphosphatidylglycerophosphate → Phosphate + H+ + Dianteisoheptadecanoylphosphatidylglycerol in the cytosol. anteisoheptadecanoyl-Phosphatidylglycerophosphate phosphohydrolase (EC 3.1.3.27), no gene assigned.
- 2 Dianteisoheptadecanoylphosphatidylglycerol ⇌ Glycerol + Anteisoheptadecanoylcardiolipin (B. subtilis) in the cytosol. anteisoheptadecanoyl-cardiolipin synthase, encoded by ayp1020_RS06250 and ayp1020_RS03060.
- 2 Phosphatidylglycerol dioctadecanoyl ⇌ Glycerol + Stearoylcardiolipin (B. subtilis) in the cytosol. stearoyl-cardiolipin synthase, encoded by ayp1020_RS06250 and ayp1020_RS03060.
- 2 Diisoheptadecanoylphosphatidylglycerol ⇌ Glycerol + Isoheptadecanoylcardiolipin (B. subtilis) in the cytosol. isoheptadecanoyl-cardiolipin synthase, encoded by ayp1020_RS06250 and ayp1020_RS03060.
- 2 Phosphatidylglycerol ditetradecanoyl ⇌ Glycerol + Myristoylcardiolipin (B. subtilis) in the cytosol. myristoyl-cardiolipin synthase, encoded by ayp1020_RS06250 and ayp1020_RS03060.
- 2 Diisohexadecanoylphosphatidylglycerol ⇌ Glycerol + Isohexadecanoylcardiolipin (B. subtilis) in the cytosol. isohexadecanoyl-cardiolipin synthase, encoded by ayp1020_RS06250 and ayp1020_RS03060.
- 2 Diisopentadecanoylphosphatidylglycerol ⇌ Glycerol + Isopentadecanoylcardiolipin (B. subtilis) in the cytosol. isopentadecanoyl-cardiolipin synthase, encoded by ayp1020_RS06250 and ayp1020_RS03060.
- 2 Phosphatidylglycerol dihexadecanoyl ⇌ Glycerol + Palmitoylcardiolipin (B. subtilis) in the cytosol. palmitoyl-cardiolipin synthase, encoded by ayp1020_RS06250 and ayp1020_RS03060.
- 2 Diisotetradecanoylphosphatidylglycerol ⇌ Glycerol + Isotetradecanoylcardiolipin (B. subtilis) in the cytosol. isotetradecanoyl-cardiolipin synthase, encoded by ayp1020_RS06250 and ayp1020_RS03060.
- 2 Dianteisopentadecanoylphosphatidylglycerol ⇌ Glycerol + Anteisopentadecanoylcardiolipin (B. subtilis) in the cytosol. anteisopentadecanoyl-cardiolipin synthase, encoded by ayp1020_RS06250 and ayp1020_RS03060.
- 41.2914 ATP + 0.00793966 NAD + 0.00793966 NADP + 0.00793966 CoA + 0.00793966 FAD + 0.00793966 Pyridoxal phosphate + 0.00793966 S-Adenosyl-L-methionine + 0.261005 L-Glutamate + 0.00793966 Heme + 0.00793966 Mn2+ + 0.409331 Glycine + 0.00793966 Zn2+ + 0.267561 L-Alanine + 0.0424026 GTP + 0.323695 L-Lysine + 0.148326 L-Aspartate + 0.00793966 GSH + 0.00793966 Sulfate + 0.193398 L-Arginine + 0.0261242 CTP + 0.261005 L-Glutamine + 0.216753 L-Serine + 0.00793966 TPP + 0.00793966 Cu2+ + 0.113498 L-Methionine + 0.0282247 UTP + 0.00793966 Ca2+ + 0.0544956 L-Tryptophan + 0.176189 L-Phenylalanine + 41.257 H+ + 0.11104 L-Tyrosine + 0.056954 L-Cysteine + 0.00793966 Tetrahydrofolate + 0.00793966 Cl- + 0.34746 L-Leucine + 0.0180352 dATP + 0.00793966 Putrescine + 0.0819482 L-Histidine + 0.161028 L-Proline + 0.148326 L-Asparagine + 0.00793966 Co2+ + 0.307716 L-Valine + 0.186842 L-Threonine + 0.00793966 Calomide + 0.00793966 10-Formyltetrahydrofolate + 0.00793966 K+ + 0.00793966 Riboflavin + 0.00884291 dGTP + 0.00793966 Mg + 0.00793966 Spermidine + 0.270429 L-Isoleucine + 0.00793966 5-Methyltetrahydrofolate + 0.00884291 dCTP + 0.0180352 TTP + 0.00793966 Siroheme + 0.00180606 Bactoprenyl diphosphate + 0.00793966 Fe2+ + 0.00793966 fe3 + 0.00180606 tcam + 0.00793966 ACP + 0.00793966 2-Demethylmenaquinone 8 + 0.00793966 Menaquinone 8 + 0.00858713 phosphatidylethanolamine dioctadecanoyl + 0.00858713 Phosphatidylglycerol dioctadecanoyl + 0.00793966 Ubiquinone-8 + 0.00180606 Peptidoglycan polymer (n subunits) + 0.00180606 glycerol teichoic acid (n=45), linked, unsubstituted + 0.00180606 glycerol teichoic acid (n=45), linked, D-ala substituted + 0.00180606 glycerol teichoic acid (n=45), linked, glucose substituted + 0.00858713 Diisoheptadecanoylphosphatidylethanolamine + 0.00858713 Dianteisoheptadecanoylphosphatidylethanolamine + 0.00858713 Diisoheptadecanoylphosphatidylglycerol + 0.00858713 Dianteisoheptadecanoylphosphatidylglycerol + 0.00180606 Stearoyllipoteichoic acid (n=24), linked, unsubstituted + 0.00180606 Isoheptadecanoyllipoteichoic acid (n=24), linked, unsubstituted + 0.00180606 Anteisoheptadecanoyllipoteichoic acid (n=24), linked, unsubstituted + 0.00180606 Stearoyllipoteichoic acid (n=24), linked, glucose substituted + 0.00180606 Isoheptadecanoyllipoteichoic acid (n=24), linked, glucose substituted + 0.00180606 Anteisoheptadecanoyllipoteichoic acid (n=24), linked, glucose substituted + 0.00180606 Stearoyllipoteichoic acid (n=24), linked, N-acetyl-D-glucosamine + 0.00180606 Isoheptadecanoyllipoteichoic acid (n=24), linked, N-acetyl-D-glucosamine + 0.00180606 Anteisoheptadecanoyllipoteichoic acid (n=24), linked, N-acetyl-D-glucosamine + 0.00180606 Stearoyllipoteichoic acid (n=24), linked, D-alanine substituted + 0.00180606 Isoheptadecanoyllipoteichoic acid (n=24), linked, D-alanine substituted + 0.00180606 Anteisoheptadecanoyllipoteichoic acid (n=24), linked, D-alanine substituted + 0.00858713 Stearoylcardiolipin (B. subtilis) + 0.00858713 Isoheptadecanoylcardiolipin (B. subtilis) + 0.00858713 Anteisoheptadecanoylcardiolipin (B. subtilis) + Protein biosynthesis + DNA replication + RNA transcription → 45.354 H2O + 41.257 ADP + 41.2491 Phosphate + 0.184903 PPi + 0.00793966 Dimethylbenzimidazole + 0.00793966 Cobinamide + Biomass + 0.00793966 apo-ACP + 0.00722423 Peptidoglycan polymer (n-1 subunits) in the cytosol. GramPositiveBiomass auto biomass, no gene assigned.
- Prenol-45n teichoic acid-glucose substituted + Peptidoglycan polymer (n-1 subunits) ⇌ H+ + Undecaprenylphosphate + glycerol teichoic acid (n=45), linked, glucose substituted in the cytosol. Teichoic acid (glucose substituted) export (EC 3.6.3.40), encoded by ayp1020_RS05635 and ayp1020_RS05640 and ayp1020_RS00040 and ayp1020_RS00035.
- Prenol-45n teichoic acid + Peptidoglycan polymer (n-1 subunits) ⇌ H+ + Undecaprenylphosphate + glycerol teichoic acid (n=45), linked, unsubstituted in the cytosol. Teichoic acid (unsubstituted) export (EC 3.6.3.40), encoded by ayp1020_RS00035 and ayp1020_RS05640 and ayp1020_RS00040 and ayp1020_RS05635.
- Prenol-45n teichoic acid-alanine substituted + Peptidoglycan polymer (n-1 subunits) ⇌ H+ + Undecaprenylphosphate + glycerol teichoic acid (n=45), linked, D-ala substituted in the cytosol. Teichoic acid (D-alanine substituted) export (EC 3.6.3.40), encoded by ayp1020_RS05635 and ayp1020_RS05640 and ayp1020_RS00040 and ayp1020_RS00035.
- Undecaprenyl-diphospho-N-acetylmuramoyl--N-acetylglucosamine-L-ala-D-glu-meso-2-6-diaminopimeloyl-D-ala-D-ala + Peptidoglycan polymer (n-1 subunits) ⇌ Bactoprenyl diphosphate + Peptidoglycan polymer (n subunits) in the cytosol. Peptidoglycan subunit synthesis, encoded by ayp1020_RS03710 and ayp1020_RS04950.
- L-Serine + CDP-1,2-dianteisoheptadecanoylglycerol → CMP + 2 H+ + Dianteisoheptadecanoylphosphatidylserine in the cytosol. anteisoheptadecanoyl-CDPdiacylglycerol-serine O-phosphatidyltransferase (EC 2.7.8.8), no gene assigned.
- 2 H+ + Dianteisoheptadecanoylphosphatidylserine → CO2 + Dianteisoheptadecanoylphosphatidylethanolamine in the cytosol. anteisoheptadecanoyl-phosphatidylserine decarboxylase (EC 4.1.1.65), no gene assigned.
- Glycerol-3-phosphate + fa12coa → CoA + 1-anteisoheptadecanoyl-sn-glycerol 3-phosphate in the cytosol. anteisoheptadecanoyl-glycerol-3-phosphate O-acyltransferase (EC 2.3.1.15), encoded by ayp1020_RS02625 and ayp1020_RS03235.
- CoA + 2 H+ + 12-methyl-tetra-decanoyl-ACP ⇌ fa4coa + ACP in the cytosol. 12-methyl-tetra-decanoyl-ACP:[acyl-carrier-protein] transferase (EC 2.3.1.0), encoded by ayp1020_RS02630.
- Glycerol-3-phosphate + fa4coa → CoA + 1-anteisopentadecanoyl-sn-glycerol 3-phosphate in the cytosol. anteisopentadecanoyl-glycerol-3-phosphate O-acyltransferase (EC 2.3.1.15), encoded by ayp1020_RS02625 and ayp1020_RS03235.
- fa4coa + 1-anteisopentadecanoyl-sn-glycerol 3-phosphate → CoA + H+ + 1,2-dianteisopentadecanoyl-sn-glycerol 3-phosphate in the cytosol. anteisopentadecanoyl-1-acylglycerol-3-phosphate O-acyltransferase (EC 2.3.1.51), encoded by ayp1020_RS04925.
- CTP + 1,2-dianteisopentadecanoyl-sn-glycerol 3-phosphate ⇌ PPi + H+ + CDP-1,2-dianteisopentadecanoylglycerol in the cytosol. anteisopentadecanoyl-phosphatidate cytidylyltransferase (EC 2.7.7.41), encoded by ayp1020_RS02785.
- Glycerol-3-phosphate + CDP-1,2-dianteisopentadecanoylglycerol ⇌ CMP + Dianteisopentadecanoylphosphatidylglycerophosphate in the cytosol. anteisopentadecanoyl-CDPdiacylglycerol:sn-glycerol-3-phosphate 3-phosphatidyltransferase (EC 2.7.8.5), encoded by ayp1020_RS02895.
- ATP + 1,2-Dianteisopentadecanoyl-sn-glycerol ⇌ ADP + 1,2-dianteisopentadecanoyl-sn-glycerol 3-phosphate in the cytosol. anteisopentadecanoyl-Diacylglycerol kinase (EC 2.7.1.107), encoded by ayp1020_RS04245.
- CoA + 2 H+ + 12-methyl-tridecanoyl-ACP ⇌ fa1coa + ACP in the cytosol. 12-methyl-tridecanoyl-ACP:[acyl-carrier-protein] transferase (EC 2.3.1.0), encoded by ayp1020_RS02630.
- fa1coa + 1-isotetradecanoyl-sn-glycerol 3-phosphate → CoA + H+ + 1,2-diisotetradecanoyl-sn-glycerol 3-phosphate in the cytosol. isotetradecanoyl-1-acylglycerol-3-phosphate O-acyltransferase (EC 2.3.1.51), encoded by ayp1020_RS04925.
- CTP + 1,2-diisotetradecanoyl-sn-glycerol 3-phosphate ⇌ PPi + H+ + CDP-1,2-diisotetradecanoylglycerol in the cytosol. isotetradecanoyl-phosphatidate cytidylyltransferase (EC 2.7.7.41), encoded by ayp1020_RS02785.
- Glycerol-3-phosphate + CDP-1,2-diisotetradecanoylglycerol ⇌ CMP + Diisotetradecanoylphosphatidylglycerophosphate in the cytosol. isotetradecanoyl-CDPdiacylglycerol:sn-glycerol-3-phosphate 3-phosphatidyltransferase (EC 2.7.8.5), encoded by ayp1020_RS02895.
- ATP + 1,2-Diisotetradecanoyl-sn-glycerol ⇌ ADP + 1,2-diisotetradecanoyl-sn-glycerol 3-phosphate in the cytosol. isotetradecanoyl-Diacylglycerol kinase (EC 2.7.1.107), encoded by ayp1020_RS04245.
- Glycerol-3-phosphate + fa1coa → CoA + 1-isotetradecanoyl-sn-glycerol 3-phosphate in the cytosol. isotetradecanoyl-glycerol-3-phosphate O-acyltransferase (EC 2.3.1.15), encoded by ayp1020_RS02625 and ayp1020_RS03235.
- CoA + 2 H+ + 15-methyl-hexa-decanoyl-ACP ⇌ fa11coa + ACP in the cytosol. 15-methyl-hexa-decanoyl-ACP:[acyl-carrier-protein] transferase (EC 2.3.1.0), encoded by ayp1020_RS02630.
- Glycerol-3-phosphate + fa11coa → CoA + 1-isoheptadecanoyl-sn-glycerol 3-phosphate in the cytosol. isoheptadecanoyl-glycerol-3-phosphate O-acyltransferase (EC 2.3.1.15), encoded by ayp1020_RS02625 and ayp1020_RS03235.
- fa11coa + 1-isoheptadecanoyl-sn-glycerol 3-phosphate → CoA + H+ + 1,2-diisoheptadecanoyl-sn-glycerol 3-phosphate in the cytosol. isoheptadecanoyl-1-acylglycerol-3-phosphate O-acyltransferase (EC 2.3.1.51), encoded by ayp1020_RS04925.
- ATP + 1,2-Diisoheptadecanoyl-sn-glycerol ⇌ ADP + 1,2-diisoheptadecanoyl-sn-glycerol 3-phosphate in the cytosol. isoheptadecanoyl-Diacylglycerol kinase (EC 2.7.1.107), encoded by ayp1020_RS04245.
- CTP + 1,2-diisoheptadecanoyl-sn-glycerol 3-phosphate ⇌ PPi + H+ + CDP-1,2-diisoheptadecanoylglycerol in the cytosol. isoheptadecanoyl-phosphatidate cytidylyltransferase (EC 2.7.7.41), encoded by ayp1020_RS02785.
- Glycerol-3-phosphate + CDP-1,2-diisoheptadecanoylglycerol ⇌ CMP + Diisoheptadecanoylphosphatidylglycerophosphate in the cytosol. isoheptadecanoyl-CDPdiacylglycerol:sn-glycerol-3-phosphate 3-phosphatidyltransferase (EC 2.7.8.5), encoded by ayp1020_RS02895.
- H2O + Diisoheptadecanoylphosphatidylglycerophosphate → Phosphate + H+ + Diisoheptadecanoylphosphatidylglycerol in the cytosol. isoheptadecanoyl-Phosphatidylglycerophosphate phosphohydrolase (EC 3.1.3.27), no gene assigned.
- L-Serine + CDP-1,2-diisoheptadecanoylglycerol → CMP + 2 H+ + Diisoheptadecanoylphosphatidylserine in the cytosol. isoheptadecanoyl-CDPdiacylglycerol-serine O-phosphatidyltransferase (EC 2.7.8.8), no gene assigned.
- 2 H+ + Diisoheptadecanoylphosphatidylserine → CO2 + Diisoheptadecanoylphosphatidylethanolamine in the cytosol. isoheptadecanoyl-phosphatidylserine decarboxylase (EC 4.1.1.65), no gene assigned.
- Isovaleryl-CoA + ACP ⇌ CoA + H+ + isovaleryl-ACP in the cytosol. 3-methylbutanoyl-CoA:[acyl-carrier-protein] transferase (EC 2.3.1.0), encoded by ayp1020_RS02630.
- Malonyl-acyl-carrierprotein- + isovaleryl-ACP → CO2 + ACP + 5-methyl-3-oxo-hexanoyl-ACP in the cytosol. 3-methylbutanoyl-ACP:malonyl-[acyl-carrier-protein] C-acyltransferase (decarboxylating) (EC 2.3.1.0), encoded by ayp1020_RS01205 and ayp1020_RS01210.
- NADPH + H+ + 5-methyl-3-oxo-hexanoyl-ACP ⇌ NADP + 5-methyl-3-hydroxy-hexanoyl-ACP in the cytosol. 5-methyl-3-oxo-hexanoyl-ACP:NADP+ oxidoreductase (EC 1.1.1.0), encoded by ayp1020_RS02635 and ayp1020_RS11245.
- 5-methyl-3-hydroxy-hexanoyl-ACP → H2O + 5-methyl-trans-hex-2-enoyl-ACP in the cytosol. 5-methyl-3-hydroxy-hexanoyl-ACP hydro-lyase (EC 4.2.1.0), no gene assigned.
- NADH + H+ + 5-methyl-trans-hex-2-enoyl-ACP → NAD + 5-methyl-hexanoyl-ACP in the cytosol. 5-methyl-trans-hex-2-enoyl-ACP:NAD+ oxidoreductase (A-specific) (EC 1.3.1.0), encoded by ayp1020_RS01315.
- Malonyl-acyl-carrierprotein- + 5-methyl-hexanoyl-ACP → CO2 + ACP + 7-methyl-3-oxo-octanoyl-ACP in the cytosol. 5-methyl-hexanoyl-ACP:malonyl-[acyl-carrier-protein] C-acyltransferase (decarboxylating) (EC 2.3.1.0), encoded by ayp1020_RS01205 and ayp1020_RS01210.
- NADPH + H+ + 7-methyl-3-oxo-octanoyl-ACP ⇌ NADP + 7-methyl-3-hydroxy-octanoyl-ACP in the cytosol. 7-methyl-3-oxo-octanoyl-ACP:NADP+ oxidoreductase (EC 1.1.1.0), encoded by ayp1020_RS02635 and ayp1020_RS11245.
- 7-methyl-3-hydroxy-octanoyl-ACP → H2O + 7-methyl-trans-oct-2-enoyl-ACP in the cytosol. 7-methyl-3-hydroxy-octanoyl-ACP hydro-lyase (EC 4.2.1.0), no gene assigned.
- NADH + H+ + 7-methyl-trans-oct-2-enoyl-ACP → NAD + 7-methyl-octanoyl-ACP in the cytosol. 7-methyl-trans-oct-2-enoyl-ACP:NAD+ oxidoreductase (A-specific) (EC 1.3.1.0), encoded by ayp1020_RS01315.
- Malonyl-acyl-carrierprotein- + 7-methyl-octanoyl-ACP → CO2 + ACP + 9-methyl-3-oxo-decanoyl-ACP in the cytosol. 7-methyl-octanoyl-ACP:malonyl-[acyl-carrier-protein] C-acyltransferase (decarboxylating) (EC 2.3.1.0), encoded by ayp1020_RS01205 and ayp1020_RS01210.
- NADPH + H+ + 9-methyl-3-oxo-decanoyl-ACP ⇌ NADP + 9-methyl-3-hydroxy-decanoyl-ACP in the cytosol. 9-methyl-3-oxo-decanoyl-ACP:NADP+ oxidoreductase (EC 1.1.1.0), encoded by ayp1020_RS02635 and ayp1020_RS11245.
- 9-methyl-3-hydroxy-decanoyl-ACP → H2O + 9-methyl-trans-dec-2-enoyl-ACP in the cytosol. 9-methyl-3-hydroxy-decanoyl-ACP hydro-lyase (EC 4.2.1.0), no gene assigned.
- NADH + H+ + 9-methyl-trans-dec-2-enoyl-ACP → NAD + 9-methyl-decanoyl-ACP in the cytosol. 9-methyl-trans-dec-2-enoyl-ACP:NAD+ oxidoreductase (A-specific) (EC 1.3.1.0), encoded by ayp1020_RS01315.
- Malonyl-acyl-carrierprotein- + 9-methyl-decanoyl-ACP → CO2 + ACP + 11-methyl-3-oxo-dodecanoyl-ACP in the cytosol. 9-methyl-decanoyl-ACP:malonyl-[acyl-carrier-protein] C-acyltransferase (decarboxylating) (EC 2.3.1.0), encoded by ayp1020_RS01205 and ayp1020_RS01210.
- NADPH + H+ + 11-methyl-3-oxo-dodecanoyl-ACP ⇌ NADP + 11-methyl-3-hydroxy-dodecanoyl-ACP in the cytosol. 11-methyl-3-oxo-dodecanoyl-ACP:NADP+ oxidoreductase (EC 1.1.1.0), encoded by ayp1020_RS02635 and ayp1020_RS11245.
- 11-methyl-3-hydroxy-dodecanoyl-ACP → H2O + 11-methyl-trans-dodec-2-enoyl-ACP in the cytosol. 11-methyl-3-hydroxy-dodecanoyl-ACP hydro-lyase (EC 4.2.1.0), no gene assigned.
- NADH + H+ + 11-methyl-trans-dodec-2-enoyl-ACP → NAD + 11-methyl-dodecanoyl-ACP in the cytosol. 11-methyl-trans-dodec-2-enoyl-ACP:NAD+ oxidoreductase (A-specific) (EC 1.3.1.0), encoded by ayp1020_RS01315.
- Malonyl-acyl-carrierprotein- + 11-methyl-dodecanoyl-ACP → CO2 + ACP + 13-methyl-3-oxo-tetra-decanoyl-ACP in the cytosol. 11-methyl-dodecanoyl-ACP:malonyl-[acyl-carrier-protein] C-acyltransferase (decarboxylating) (EC 2.3.1.0), encoded by ayp1020_RS01205 and ayp1020_RS01210.
- NADPH + H+ + 13-methyl-3-oxo-tetra-decanoyl-ACP ⇌ NADP + 13-methyl-3-hydroxy-tetra-decanoyl-ACP in the cytosol. 13-methyl-3-oxo-tetra-decanoyl-ACP:NADP+ oxidoreductase (EC 1.1.1.0), encoded by ayp1020_RS02635 and ayp1020_RS11245.
- 13-methyl-3-hydroxy-tetra-decanoyl-ACP → H2O + 13-methyl-trans-tetra-dec-2-enoyl-ACP in the cytosol. 13-methyl-3-hydroxy-tetra-decanoyl-ACP hydro-lyase (EC 4.2.1.0), no gene assigned.
- NADH + H+ + 13-methyl-trans-tetra-dec-2-enoyl-ACP → NAD + 13-methyl-tetra-decanoyl-ACP in the cytosol. 13-methyl-trans-tetra-dec-2-enoyl-ACP:NAD+ oxidoreductase (A-specific) (EC 1.3.1.0), encoded by ayp1020_RS01315.
- Malonyl-acyl-carrierprotein- + 13-methyl-tetra-decanoyl-ACP → CO2 + ACP + 15-methyl-3-oxo-hexa-decanoyl-ACP in the cytosol. 13-methyl-tetra-decanoyl-ACP:malonyl-[acyl-carrier-protein] C-acyltransferase (decarboxylating) (EC 2.3.1.0), encoded by ayp1020_RS01205 and ayp1020_RS01210.
- NADPH + H+ + 15-methyl-3-oxo-hexa-decanoyl-ACP ⇌ NADP + 15-methyl-3-hydroxy-hexa-decanoyl-ACP in the cytosol. 15-methyl-3-oxo-hexa-decanoyl-ACP:NADP+ oxidoreductase (EC 1.1.1.0), encoded by ayp1020_RS02635 and ayp1020_RS11245.
- 15-methyl-3-hydroxy-hexa-decanoyl-ACP → H2O + 15-methyl-trans-hexa-dec-2-enoyl-ACP in the cytosol. 15-methyl-3-hydroxy-hexa-decanoyl-ACP hydro-lyase (EC 4.2.1.0), no gene assigned.
- NADH + H+ + 15-methyl-trans-hexa-dec-2-enoyl-ACP → NAD + 15-methyl-hexa-decanoyl-ACP in the cytosol. 15-methyl-trans-hexa-dec-2-enoyl-ACP:NAD+ oxidoreductase (A-specific) (EC 1.3.1.0), encoded by ayp1020_RS01315.
- NADPH + H+ + 4-methyl-3-oxo-pentanoyl-ACP ⇌ NADP + 4-methyl-3-hydroxy-pentanoyl-ACP in the cytosol. 4-methyl-3-oxo-pentanoyl-ACP:NADP+ oxidoreductase (EC 1.1.1.0), encoded by ayp1020_RS02635 and ayp1020_RS11245.
- NADPH + H+ + 4-methyl-3-oxo-hexanoyl-ACP ⇌ NADP + 4-methyl-3-hydroxy-hexanoyl-ACP in the cytosol. 4-methyl-3-oxo-hexanoyl-ACP:NADP+ oxidoreductase (EC 1.1.1.0), encoded by ayp1020_RS02635 and ayp1020_RS11245.
- 4-methyl-3-hydroxy-hexanoyl-ACP → H2O + 4-methyl-trans-hex-2-enoyl-ACP in the cytosol. 4-methyl-3-hydroxy-hexanoyl-ACP hydro-lyase (EC 4.2.1.0), no gene assigned.
- NADH + H+ + 4-methyl-trans-hex-2-enoyl-ACP → NAD + 4-methyl-hexanoyl-ACP in the cytosol. 4-methyl-trans-hex-2-enoyl-ACP:NAD+ oxidoreductase (A-specific) (EC 1.3.1.0), encoded by ayp1020_RS01315.
- Malonyl-acyl-carrierprotein- + 4-methyl-hexanoyl-ACP → CO2 + ACP + 6-methyl-3-oxo-octanoyl-ACP in the cytosol. 4-methyl-hexanoyl-ACP:malonyl-[acyl-carrier-protein] C-acyltransferase (decarboxylating) (EC 2.3.1.0), encoded by ayp1020_RS01205 and ayp1020_RS01210.
- NADPH + H+ + 6-methyl-3-oxo-octanoyl-ACP ⇌ NADP + 6-methyl-3-hydroxy-octanoyl-ACP in the cytosol. 6-methyl-3-oxo-octanoyl-ACP:NADP+ oxidoreductase (EC 1.1.1.0), encoded by ayp1020_RS02635 and ayp1020_RS11245.
- 6-methyl-3-hydroxy-octanoyl-ACP → H2O + 6-methyl-trans-oct-2-enoyl-ACP in the cytosol. 6-methyl-3-hydroxy-octanoyl-ACP hydro-lyase (EC 4.2.1.0), no gene assigned.
- NADH + H+ + 6-methyl-trans-oct-2-enoyl-ACP → NAD + 6-methyl-octanoyl-ACP in the cytosol. 6-methyl-trans-oct-2-enoyl-ACP:NAD+ oxidoreductase (A-specific) (EC 1.3.1.0), encoded by ayp1020_RS01315.
- Malonyl-acyl-carrierprotein- + 6-methyl-octanoyl-ACP → CO2 + ACP + 8-methyl-3-oxo-decanoyl-ACP in the cytosol. 6-methyl-octanoyl-ACP:malonyl-[acyl-carrier-protein] C-acyltransferase (decarboxylating) (EC 2.3.1.0), encoded by ayp1020_RS01205 and ayp1020_RS01210.
- NADPH + H+ + 8-methyl-3-oxo-decanoyl-ACP ⇌ NADP + 8-methyl-3-hydroxy-decanoyl-ACP in the cytosol. 8-methyl-3-oxo-decanoyl-ACP:NADP+ oxidoreductase (EC 1.1.1.0), encoded by ayp1020_RS02635 and ayp1020_RS11245.
- 8-methyl-3-hydroxy-decanoyl-ACP → H2O + 8-methyl-trans-dec-2-enoyl-ACP in the cytosol. 8-methyl-3-hydroxy-decanoyl-ACP hydro-lyase (EC 4.2.1.0), no gene assigned.
- NADH + H+ + 8-methyl-trans-dec-2-enoyl-ACP → NAD + 8-methyl-decanoyl-ACP in the cytosol. 8-methyl-trans-dec-2-enoyl-ACP:NAD+ oxidoreductase (A-specific) (EC 1.3.1.0), encoded by ayp1020_RS01315.
- Malonyl-acyl-carrierprotein- + 8-methyl-decanoyl-ACP → CO2 + ACP + 10-methyl-3-oxo-dodecanoyl-ACP in the cytosol. 8-methyl-decanoyl-ACP:malonyl-[acyl-carrier-protein] C-acyltransferase (decarboxylating) (EC 2.3.1.0), encoded by ayp1020_RS01205 and ayp1020_RS01210.
- NADPH + H+ + 10-methyl-3-oxo-dodecanoyl-ACP ⇌ NADP + 10-methyl-3-hydroxy-dodecanoyl-ACP in the cytosol. 10-methyl-3-oxo-dodecanoyl-ACP:NADP+ oxidoreductase (EC 1.1.1.0), encoded by ayp1020_RS02635 and ayp1020_RS11245.
- 10-methyl-3-hydroxy-dodecanoyl-ACP → H2O + 10-methyl-trans-dodec-2-enoyl-ACP in the cytosol. 10-methyl-3-hydroxy-dodecanoyl-ACP hydro-lyase (EC 4.2.1.0), no gene assigned.
- NADH + H+ + 10-methyl-trans-dodec-2-enoyl-ACP → NAD + 10-methyl-dodecanoyl-ACP in the cytosol. 10-methyl-trans-dodec-2-enoyl-ACP:NAD+ oxidoreductase (A-specific) (EC 1.3.1.0), encoded by ayp1020_RS01315.
- Malonyl-acyl-carrierprotein- + 10-methyl-dodecanoyl-ACP → CO2 + ACP + 12-methyl-3-oxo-tetra-decanoyl-ACP in the cytosol. 10-methyl-dodecanoyl-ACP:malonyl-[acyl-carrier-protein] C-acyltransferase (decarboxylating) (EC 2.3.1.0), encoded by ayp1020_RS01205 and ayp1020_RS01210.
- NADPH + H+ + 12-methyl-3-oxo-tetra-decanoyl-ACP ⇌ NADP + 12-methyl-3-hydroxy-tetra-decanoyl-ACP in the cytosol. 12-methyl-3-oxo-tetra-decanoyl-ACP:NADP+ oxidoreductase (EC 1.1.1.0), encoded by ayp1020_RS02635 and ayp1020_RS11245.
- 12-methyl-3-hydroxy-tetra-decanoyl-ACP → H2O + 12-methyl-trans-tetra-dec-2-enoyl-ACP in the cytosol. 12-methyl-3-hydroxy-tetra-decanoyl-ACP hydro-lyase (EC 4.2.1.0), no gene assigned.
- NADH + H+ + 12-methyl-trans-tetra-dec-2-enoyl-ACP → NAD + 12-methyl-tetra-decanoyl-ACP in the cytosol. 12-methyl-trans-tetra-dec-2-enoyl-ACP:NAD+ oxidoreductase (A-specific) (EC 1.3.1.0), encoded by ayp1020_RS01315.
- Malonyl-acyl-carrierprotein- + 12-methyl-tetra-decanoyl-ACP → CO2 + ACP + 14-methyl-3-oxo-hexa-decanoyl-ACP in the cytosol. 12-methyl-tetra-decanoyl-ACP:malonyl-[acyl-carrier-protein] C-acyltransferase (decarboxylating) (EC 2.3.1.0), encoded by ayp1020_RS01205 and ayp1020_RS01210.
- NADPH + H+ + 14-methyl-3-oxo-hexa-decanoyl-ACP ⇌ NADP + 14-methyl-3-hydroxy-hexa-decanoyl-ACP in the cytosol. 14-methyl-3-oxo-hexa-decanoyl-ACP:NADP+ oxidoreductase (EC 1.1.1.0), encoded by ayp1020_RS02635 and ayp1020_RS11245.
- 14-methyl-3-hydroxy-hexa-decanoyl-ACP → H2O + 14-methyl-trans-hexa-dec-2-enoyl-ACP in the cytosol. 14-methyl-3-hydroxy-hexa-decanoyl-ACP hydro-lyase (EC 4.2.1.0), no gene assigned.
- NADH + H+ + 14-methyl-trans-hexa-dec-2-enoyl-ACP → NAD + 14-methyl-hexa-decanoyl-ACP in the cytosol. 14-methyl-trans-hexa-dec-2-enoyl-ACP:NAD+ oxidoreductase (A-specific) (EC 1.3.1.0), encoded by ayp1020_RS01315.
- Citrate ⇌ Isocitrate in the cytosol. citrate hydroxymutase (EC 4.2.1.3), encoded by ayp1020_RS03220. KEGG R01324.
- → DNA replication in the cytosol. DNA replication, encoded by ayp1020_RS01500 and ayp1020_RS10055 and ayp1020_RS10050 and ayp1020_RS06290 and ayp1020_RS02650 and ayp1020_RS03815 and ayp1020_RS10035 and ayp1020_RS10740 and ayp1020_RS03245 and ayp1020_RS04810 and ayp1020_RS10030 and ayp1020_RS04725 and ayp1020_RS02525 and ayp1020_RS10790 and ayp1020_RS10395 and ayp1020_RS02730 and ayp1020_RS03895 and ayp1020_RS05800 and ayp1020_RS04210 and ayp1020_RS03890 and ayp1020_RS04330 and ayp1020_RS05805 and ayp1020_RS03240.
- H2O + gly-asp-L ⇌ Glycine + L-Aspartate in the cytosol. aminopeptidase (EC 3.4.13.18), encoded by ayp1020_RS05720 or ayp1020_RS01030 or ayp1020_RS04050.
- H2O + Gly-Phe ⇌ Glycine + L-Phenylalanine in the cytosol. Gly-Phe aminopeptidase (EC 3.4.11.2), encoded by ayp1020_RS05720 or ayp1020_RS01030 or ayp1020_RS04050.
- H2O + L-alanylglycine ⇌ Glycine + L-Alanine in the cytosol. aminopeptidase (EC 3.4.13.18), encoded by ayp1020_RS05720 or ayp1020_RS01030 or ayp1020_RS04050.
- H2O + Gly-Tyr ⇌ Glycine + L-Tyrosine in the cytosol. Gly-Try aminopeptidase (EC 3.4.11.2), encoded by ayp1020_RS05720 or ayp1020_RS01030 or ayp1020_RS04050.
- H2O + Gly-Gln ⇌ Glycine + L-Glutamine in the cytosol. aminopeptidase (EC 3.4.13.18), encoded by ayp1020_RS05720 or ayp1020_RS01030 or ayp1020_RS04050.
- H2O + Gly-Cys ⇌ Glycine + L-Cysteine in the cytosol. Gly-Cys aminopeptidase (EC 3.4.11.2), encoded by ayp1020_RS05720 or ayp1020_RS01030 or ayp1020_RS04050.
- H2O + gly-glu-L ⇌ L-Glutamate + Glycine in the cytosol. methionyl aminopeptidase, encoded by ayp1020_RS05720 or ayp1020_RS01030 or ayp1020_RS04050.
- ATP + L-Glutamate + 10-Formyltetrahydrofolate → ADP + Phosphate + H+ + 10-Formyl-THF-L-glutamate in the cytosol. 10-Formyltetrahydrofolate:L-glutamate ligase (ADP-forming) (EC 6.3.2.12, 6.3.2.17), encoded by ayp1020_RS04625. KEGG R01654.